A KEGG organism pathway
Organism: Pseudomonas psychrophila (Prokaryotes > Bacteria > other Gammaproteobacteria > Pseudomonas) (part 8 of 10)
Derived from the reference map by orthology, which does not show that the pathway is active here.

Further reactions
  GTP <=> Guanosine 3'-diphosphate 5'-triphosphate. ATP + GTP <=> AMP + Guanosine 3'-diphosphate 5'-triphosphate (R00429, EC 2.7.6.5). Catalysed by GTP pyrophosphokinase: relA (G5J76_08635); GTP diphosphokinase / guanosine-3',5'-bis(diphosphate) 3'-diphosphatase: spoT (G5J76_03770).
  Guanosine 3'-diphosphate 5'-triphosphate <=> Guanosine 3',5'-bis(diphosphate). Guanosine 3'-diphosphate 5'-triphosphate + H2O <=> Guanosine 3',5'-bis(diphosphate) + Orthophosphate (R03409, EC 3.6.1.11, 3.6.1.40). Catalysed by exopolyphosphatase / guanosine-5'-triphosphate,3'-diphosphate pyrophosphatase: ppx (G5J76_02190).
  Guanosine 3',5'-bis(diphosphate) <=> GDP. Guanosine 3',5'-bis(diphosphate) + H2O <=> GDP + Diphosphate (R00336, EC 3.1.7.2). Catalysed by GTP diphosphokinase / guanosine-3',5'-bis(diphosphate) 3'-diphosphatase: spoT.
  GDP <=> GTP. GTP + Pyruvate <=> GDP + Phosphoenolpyruvate (R00430, EC 2.7.1.40). Catalysed by pyruvate kinase: pyk.
  GTP <=> 3',5'-Cyclic GMP. GTP <=> 3',5'-Cyclic GMP + Diphosphate (R00434, EC 4.6.1.1). Catalysed by adenylate cyclase, class 1: G5J76_03495.
  Guanine <=> GMP. GMP + Diphosphate <=> Guanine + 5-Phospho-alpha-D-ribose 1-diphosphate (R01229, EC 2.4.2.22, 2.4.2.8). Catalysed by hypoxanthine phosphoribosyltransferase: G5J76_22805; xanthine phosphoribosyltransferase: G5J76_03605.
  Xanthine <=> Xanthosine 5'-phosphate. Xanthosine 5'-phosphate + Diphosphate <=> Xanthine + 5-Phospho-alpha-D-ribose 1-diphosphate (R02142, EC 2.4.2.22, 2.4.2.8). Catalysed by hypoxanthine phosphoribosyltransferase: G5J76_22805; xanthine phosphoribosyltransferase: G5J76_03605.
  Xanthosine 5'-phosphate <=> Xanthosine. Xanthosine 5'-phosphate + H2O <=> Xanthosine + Orthophosphate (R02719, EC 3.1.3.5). Catalysed by 5'-nucleotidase: G5J76_02390, G5J76_10930; 5'/3'-nucleotidase: surE.
  Xanthosine <=> Xanthine. Xanthosine + Orthophosphate <=> Xanthine + alpha-D-Ribose 1-phosphate (R02297, EC 2.4.2.1). Catalysed by purine/pyrimidine-nucleoside phosphorylase: G5J76_11890.
  dGTP <=> dGMP. dGTP + H2O <=> dGMP + Diphosphate (R01855, EC 3.6.1.-). Catalysed by XTP/dITP diphosphohydrolase: rdgB (G5J76_04375).
  dGTP <=> Deoxyguanosine. dGTP + H2O <=> Deoxyguanosine + Triphosphate (R01856, EC 3.1.5.1). Catalysed by dGTPase: G5J76_10315.
  Deoxyguanosine <=> dGMP. dGMP + H2O <=> Deoxyguanosine + Orthophosphate (R01968, EC 3.1.3.5). Catalysed by 5'-nucleotidase: G5J76_02390, G5J76_10930; 5'/3'-nucleotidase: surE.
  Dihydrofolate <=> Folate. Dihydrofolate + NAD+ <=> Folate + NADH + H+ (R02235, EC 1.5.1.3). Catalysed by dihydrofolate reductase: G5J76_04215.
  Folate <=> Tetrahydrofolate. Tetrahydrofolate + 2 NAD+ <=> Folate + 2 NADH + 2 H+ (R00937, EC 1.5.1.3). Catalysed by dihydrofolate reductase: G5J76_04215.
  Tetrahydrofolate <=> 10-Formyltetrahydrofolate. 10-Formyltetrahydrofolate + H2O <=> Formate + Tetrahydrofolate (R00944, EC 3.5.1.10). Catalysed by formyltetrahydrofolate deformylase: purU (G5J76_04865), purU (G5J76_20415).
  Folinic acid <=> 5,10-Methenyltetrahydrofolate. ATP + Folinic acid + H+ <=> ADP + Orthophosphate + 5,10-Methenyltetrahydrofolate (R02301, EC 6.3.3.2). Catalysed by 5-formyltetrahydrofolate cyclo-ligase: G5J76_02100.
  Tetrahydrofolate <=> 10-Formyltetrahydrofolate. L-Methionyl-tRNA + 10-Formyltetrahydrofolate <=> Tetrahydrofolate + N-Formylmethionyl-tRNA (R03940, EC 2.1.2.9). Catalysed by methionyl-tRNA formyltransferase: fmt (G5J76_03050).
  Tetrahydrofolate <=> 5,10-Methenyltetrahydrofolate. 5'-Phosphoribosylglycinamide + 5,10-Methenyltetrahydrofolate + H2O <=> 5'-Phosphoribosyl-N-formylglycinamide + Tetrahydrofolate (R04326, EC 2.1.2.2). Catalysed by phosphoribosylglycinamide formyltransferase 1: purN.
  Folate <=> Tetrahydrofolate. Tetrahydrofolate + 2 NADP+ <=> Folate + 2 NADPH + 2 H+ (R00940, EC 1.5.1.3). Catalysed by dihydrofolate reductase: G5J76_04215.
  Dihydrofolate <=> Folate. Dihydrofolate + NADP+ <=> Folate + NADPH + H+ (R02236, EC 1.5.1.3). Catalysed by dihydrofolate reductase: G5J76_04215.
  Thiosulfate <=> Sulfite. Thiosulfate + Cyanide ion <=> Sulfite + Thiocyanate (R01931, EC 2.8.1.1). Catalysed by thiosulfate/3-mercaptopyruvate sulfurtransferase: G5J76_00850, G5J76_04280; thiosulfate sulfurtransferase: glpE (G5J76_05165).
  P1,P4-Bis(5'-adenosyl)tetraphosphate <=> ADP. P1,P4-Bis(5'-adenosyl)tetraphosphate + H2O <=> 2 ADP (R00125, EC 3.6.1.41). Catalysed by bis(5'-nucleosyl)-tetraphosphatase (symmetrical): G5J76_05170.
  AMP <=> Adenine. AMP + H2O <=> Adenine + D-Ribose 5-phosphate (R00182, EC 3.2.2.4). Catalysed by AMP nucleosidase: amn (G5J76_06025); pyrimidine/purine-5'-nucleotide nucleosidase: G5J76_12370.
  Adenosine <=> Adenine. Adenosine + Orthophosphate <=> Adenine + alpha-D-Ribose 1-phosphate (R01561, EC 2.4.2.1). Catalysed by purine-nucleoside/S-methyl-5'-thioadenosine phosphorylase / adenosine deaminase: pgeF; purine/pyrimidine-nucleoside phosphorylase: G5J76_11890.
  AMP <=> Adenine. AMP + Diphosphate <=> Adenine + 5-Phospho-alpha-D-ribose 1-diphosphate (R00190, EC 2.4.2.7). Catalysed by adenine phosphoribosyltransferase: G5J76_11755.
  ATP <=> AMP. ATP + H2O <=> AMP + Diphosphate (R00087, EC 3.6.1.9). Catalysed by nucleoside triphosphate diphosphatase: mazG.
  ATP <=> 3',5'-Cyclic AMP. ATP <=> 3',5'-Cyclic AMP + Diphosphate (R00089, EC 4.6.1.1). Catalysed by adenylate cyclase, class 1: G5J76_03495.
  3',5'-Cyclic AMP <=> AMP. 3',5'-Cyclic AMP + H2O <=> AMP (R00191, EC 3.1.4.53). Catalysed by 3',5'-cyclic-AMP phosphodiesterase: cpdA (G5J76_00905).
  dATP <=> dADP. dATP + Pyruvate <=> dADP + Phosphoenolpyruvate (R01138, EC 2.7.1.40). Catalysed by pyruvate kinase: pyk.
  dADP <=> dAMP. ATP + dAMP <=> ADP + dADP (R01547, EC 2.7.4.3). Catalysed by adenylate kinase: adk.
  dAMP <=> Deoxyadenosine. dAMP + H2O <=> Deoxyadenosine + Orthophosphate (R02088, EC 3.1.3.5). Catalysed by 5'-nucleotidase: G5J76_02390, G5J76_10930; 5'/3'-nucleotidase: surE.
  Methanesulfonic acid <=> Sulfite. Methanesulfonic acid + Reduced FMN + Oxygen <=> FMN + Sulfite + H2O + Formaldehyde (R10206, EC 1.14.14.34, 1.14.14.5). Catalysed by FMN reductase: ssuE (G5J76_03150); alkanesulfonate monooxygenase: ssuD (G5J76_03140).
  L-Methionine <=> Methanethiol. L-Methionine + H2O <=> Methanethiol + Ammonia + 2-Oxobutanoate (R00654, EC 4.4.1.11). Catalysed by methionine-gamma-lyase: G5J76_12350.
  L-Methionine <=> L-Methionine S-oxide. L-Methionine + Thioredoxin disulfide + H2O <=> L-Methionine S-oxide + Thioredoxin (R02025, EC 1.8.4.14). Catalysed by L-methionine (R)-S-oxide reductase: G5J76_10295.
  Cob(I)yrinate a,c diamide <=> Adenosyl cobyrinate a,c diamide. Cob(I)yrinate a,c diamide + ATP <=> Adenosyl cobyrinate a,c diamide + Triphosphate (R05220, EC 2.5.1.17). Catalysed by cob(I)alamin adenosyltransferase: G5J76_20375; cob(I)alamin adenosyltransferase: cobO.
  1-(5'-Phosphoribosyl)-5-amino-4-imidazolecarboxamide <=> 5-Amino-4-imidazolecarboxyamide. 1-(5'-Phosphoribosyl)-5-amino-4-imidazolecarboxamide + Diphosphate <=> 5-Amino-4-imidazolecarboxyamide + 5-Phospho-alpha-D-ribose 1-diphosphate (R04378, EC 2.4.2.7). Catalysed by adenine phosphoribosyltransferase: G5J76_11755.
  Hypoxanthine <=> Adenine. Adenine + H2O <=> Hypoxanthine + Ammonia (R01244, EC 3.5.4.2). Catalysed by adenine deaminase: G5J76_00070.
  IMP <=> Hypoxanthine. IMP + Diphosphate <=> Hypoxanthine + 5-Phospho-alpha-D-ribose 1-diphosphate (R01132, EC 2.4.2.8). Catalysed by hypoxanthine phosphoribosyltransferase: G5J76_22805.
  Dimethylallyl diphosphate <=> tRNA containing 6-isopentenyladenosine. Dimethylallyl diphosphate + tRNA adenine <=> Diphosphate + tRNA containing 6-isopentenyladenosine (R01122, EC 2.5.1.75). Catalysed by tRNA dimethylallyltransferase: miaA (G5J76_00790).
  3-Methyl-2-oxobutanoic acid <=> L-Valine. L-Valine + Pyruvate <=> 3-Methyl-2-oxobutanoic acid + L-Alanine (R01215, EC 2.6.1.66). Catalysed by alanine-synthesizing transaminase: G5J76_10270.
  3-Methyl-2-oxobutanoic acid <=> L-Valine. L-Valine + H2O + NAD+ <=> 3-Methyl-2-oxobutanoic acid + Ammonia + NADH + H+ (R01434, EC 1.4.1.9). Catalysed by leucine dehydrogenase: G5J76_19780, G5J76_22425.
  3-Methyl-2-oxobutanoic acid <=> [Dihydrolipoyllysine-residue (2-methylpropanoyl)transferase] S-(2-methylpropanoyl)dihydrolipoyllysine. 3-Methyl-2-oxobutanoic acid + Enzyme N6-(lipoyl)lysine <=> [Dihydrolipoyllysine-residue (2-methylpropanoyl)transferase] S-(2-methylpropanoyl)dihydrolipoyllysine + CO2 (R01701, EC 1.2.4.4). Catalysed by 2-oxoisovalerate dehydrogenase E1 component subunit alpha: G5J76_18235; 2-oxoisovalerate dehydrogenase E1 component subunit beta: G5J76_18240.
  2-Oxobutanoate <=> 2-(alpha-Hydroxypropyl)thiamine diphosphate. 2-Oxobutanoate + Thiamin diphosphate <=> 2-(alpha-Hydroxypropyl)thiamine diphosphate + CO2 (R10996, EC 1.2.4.4). Catalysed by 2-oxoisovalerate dehydrogenase E1 component subunit alpha: G5J76_18235; 2-oxoisovalerate dehydrogenase E1 component subunit beta: G5J76_18240.
  2-(alpha-Hydroxypropyl)thiamine diphosphate <=> Enzyme N6-(S-propyldihydrolipoyl)lysine. 2-(alpha-Hydroxypropyl)thiamine diphosphate + Enzyme N6-(lipoyl)lysine <=> Enzyme N6-(S-propyldihydrolipoyl)lysine + Thiamin diphosphate (R10997, EC 1.2.4.4). Catalysed by 2-oxoisovalerate dehydrogenase E1 component subunit alpha: G5J76_18235; 2-oxoisovalerate dehydrogenase E1 component subunit beta: G5J76_18240.
  (S)-3-Methyl-2-oxopentanoic acid <=> L-Isoleucine. L-Isoleucine + NAD+ + H2O <=> (S)-3-Methyl-2-oxopentanoic acid + Ammonia + NADH + H+ (R02196, EC 1.4.1.9). Catalysed by leucine dehydrogenase: G5J76_19780, G5J76_22425.
  (S)-3-Methyl-2-oxopentanoic acid <=> [Dihydrolipoyllysine-residue (2-methylpropanoyl)transferase] S-(2-methylbutanoyl)dihydrolipoyllysine. (S)-3-Methyl-2-oxopentanoic acid + Enzyme N6-(lipoyl)lysine <=> [Dihydrolipoyllysine-residue (2-methylpropanoyl)transferase] S-(2-methylbutanoyl)dihydrolipoyllysine + CO2 (R04225, EC 1.2.4.4). Catalysed by 2-oxoisovalerate dehydrogenase E1 component subunit alpha: G5J76_18235; 2-oxoisovalerate dehydrogenase E1 component subunit beta: G5J76_18240.
  (S)-2-Methylbutanoyl-CoA <=> [Dihydrolipoyllysine-residue (2-methylpropanoyl)transferase] S-(2-methylbutanoyl)dihydrolipoyllysine. (S)-2-Methylbutanoyl-CoA + Enzyme N6-(dihydrolipoyl)lysine <=> CoA + [Dihydrolipoyllysine-residue (2-methylpropanoyl)transferase] S-(2-methylbutanoyl)dihydrolipoyllysine (R03174, EC 2.3.1.168). Catalysed by 2-oxoisovalerate dehydrogenase E2 component (dihydrolipoyl transacylase): G5J76_18245.
  D-Fructose <=> D-Fructose 6-phosphate. ATP + D-Fructose <=> ADP + D-Fructose 6-phosphate (R00760, EC 2.7.1.4). Catalysed by fructokinase: G5J76_14505.
  D-Fructose 1-phosphate <=> Glycerone phosphate. D-Fructose 1-phosphate <=> Glycerone phosphate + D-Glyceraldehyde (R02568, EC 4.1.2.13). Catalysed by fructose-bisphosphate aldolase, class II: fba.
  D-Fructose 1-phosphate <=> D-Fructose 1,6-bisphosphate. ATP + D-Fructose 1-phosphate <=> ADP + D-Fructose 1,6-bisphosphate (R13203, EC 2.7.1.56). Catalysed by 1-phosphofructokinase: pfkB (G5J76_06640).
  D-Fructose <=> D-Fructose 1-phosphate. Protein N(pi)-phospho-L-histidine + D-Fructose <=> Protein histidine + D-Fructose 1-phosphate (R03232, EC 2.7.1.202). Catalysed by fructose PTS system EIIBC or EIIC component: G5J76_06645.
  alpha-D-Glucose <=> beta-D-Glucose (R01602, EC 5.1.3.3). Catalysed by aldose 1-epimerase: G5J76_11180.
  beta-D-Glucose <=> beta-D-Glucose 6-phosphate. ATP + beta-D-Glucose <=> ADP + beta-D-Glucose 6-phosphate (R01600, EC 2.7.1.2). Catalysed by glucokinase: G5J76_21215.
  CTP <=> CMP. CTP + H2O <=> CMP + Diphosphate (R00515, EC 3.6.1.9, 3.6.1.-). Catalysed by nucleoside triphosphate diphosphatase: mazG; nucleoside triphosphate pyrophosphatase: G5J76_22755.
  CMP <=> Cytosine. CMP + H2O <=> Cytosine + D-Ribose 5-phosphate (R00510, EC 3.2.2.10). Catalysed by pyrimidine/purine-5'-nucleotide nucleosidase: G5J76_12370.
  CMP <=> Cytidine. CMP + H2O <=> Cytidine + Orthophosphate (R00511, EC 3.1.3.5). Catalysed by 5'-nucleotidase: G5J76_02390, G5J76_10930; 5'/3'-nucleotidase: surE.
  Uracil <=> Cytosine. Cytosine + H2O <=> Uracil + Ammonia (R00974, EC 3.5.4.1). Catalysed by cytosine/creatinine deaminase: codA (G5J76_20640).
  Cytidine <=> Cytosine. Cytidine + Orthophosphate <=> Cytosine + alpha-D-Ribose 1-phosphate (R02296, EC 2.4.2.2). Catalysed by purine/pyrimidine-nucleoside phosphorylase: G5J76_11890.
  CDP <=> CMP. ATP + CMP <=> ADP + CDP (R00512, EC 2.7.4.25). Catalysed by CMP/dCMP kinase: cmk (G5J76_11560).
  dCTP <=> dUTP. dCTP + H2O <=> dUTP + Ammonia (R02325, EC 3.5.4.13). Catalysed by dCTP deaminase: G5J76_07910.
  L-Serine <=> D-Serine (R00589, EC 5.1.1.10). Catalysed by amino-acid racemase: G5J76_16865.
  D-Serine <=> Pyruvate. D-Serine <=> Pyruvate + Ammonia (R00221, EC 4.3.1.18). Catalysed by D-serine dehydratase: dsdA (G5J76_01910).
  L-Serine <=> Dehydroalanine. L-Serine <=> Dehydroalanine + H2O (R00590, EC 4.3.1.17). Catalysed by L-serine dehydratase: G5J76_04735, G5J76_21305.
  L-Serine <=> 5,10-Methylenetetrahydromethanopterin. L-Serine + 5,6,7,8-Tetrahydromethanopterin <=> 5,10-Methylenetetrahydromethanopterin + Glycine + H2O (R09099, EC 2.1.2.1). Catalysed by glycine hydroxymethyltransferase: G5J76_04840, G5J76_06310.
  D-Glycerate <=> 2-Hydroxy-3-oxopropanoate. D-Glycerate + NAD+ <=> 2-Hydroxy-3-oxopropanoate + NADH + H+ (R01745, EC 1.1.1.60). Catalysed by 2-hydroxy-3-oxopropionate reductase: G5J76_18650, G5J76_20795.
  D-Glycerate <=> 2-Hydroxy-3-oxopropanoate. D-Glycerate + NADP+ <=> 2-Hydroxy-3-oxopropanoate + NADPH + H+ (R01747, EC 1.1.1.60). Catalysed by 2-hydroxy-3-oxopropionate reductase: G5J76_18650, G5J76_20795.
  N-Acetyl-D-glucosamine <=> N-Acetyl-alpha-D-glucosamine 1-phosphate. N-Acetyl-D-glucosamine + ATP <=> N-Acetyl-alpha-D-glucosamine 1-phosphate + ADP (R08968, EC 2.7.1.162, 2.7.1.-). Catalysed by N-acetylmuramate 1-kinase: G5J76_05200.
  Chitobiose <=> N-Acetyl-D-glucosamine. Chitobiose + H2O <=> 2 N-Acetyl-D-glucosamine (R00022, EC 3.2.1.52). Catalysed by beta-N-acetylhexosaminidase: nagZ (G5J76_10455).
  Uroporphyrinogen I <=> Coproporphyrinogen I. Uroporphyrinogen I <=> Coproporphyrinogen I + 4 CO2 (R04972, EC 4.1.1.37). Catalysed by uroporphyrinogen decarboxylase: hemE.
  Protoporphyrin <=> Magnesium protoporphyrin. ATP + Protoporphyrin + Magnesium cation + H2O <=> ADP + Orthophosphate + Magnesium protoporphyrin + 2 H+ (R03877, EC 6.6.1.1). Catalysed by magnesium chelatase subunit I: G5J76_14570.
  Heme <=> Heme O. Heme + H2O + trans,trans-Farnesyl diphosphate <=> Heme O + Diphosphate (R07411, EC 2.5.1.141). Catalysed by heme o synthase: G5J76_03925, cyoE (G5J76_07145).
  Heme O <=> Heme A. Heme O + H2O + 2 Acceptor <=> Heme A + 2 Reduced acceptor (R07412, EC 1.17.99.9). Catalysed by heme a synthase: G5J76_03920.
  Hydroxyproline <=> L-1-Pyrroline-3-hydroxy-5-carboxylate. Hydroxyproline + NAD+ <=> L-1-Pyrroline-3-hydroxy-5-carboxylate + NADH + H+ (R03291, EC 1.5.1.2). Catalysed by pyrroline-5-carboxylate reductase: G5J76_04405, G5J76_16055.
  Hydroxyproline <=> L-1-Pyrroline-3-hydroxy-5-carboxylate. Hydroxyproline + NADP+ <=> L-1-Pyrroline-3-hydroxy-5-carboxylate + NADPH + H+ (R03293, EC 1.5.1.2). Catalysed by pyrroline-5-carboxylate reductase: G5J76_04405, G5J76_16055.
  alpha-D-Ribose 1-phosphate <=> D-Ribose 5-phosphate (R01057, EC 5.4.2.2). Catalysed by phosphoglucomutase: G5J76_15710; phosphomannomutase / phosphoglucomutase: G5J76_03725.
  UMP <=> UTP. UTP + H2O <=> UMP + Diphosphate (R00662, EC 3.6.1.9, 3.6.1.-). Catalysed by nucleoside triphosphate diphosphatase: mazG; nucleoside triphosphate pyrophosphatase: G5J76_22755; UTP pyrophosphatase: G5J76_04655.
  UMP <=> Uridine. UMP + H2O <=> Uridine + Orthophosphate (R00963, EC 3.1.3.5). Catalysed by 5'-nucleotidase: G5J76_02390, G5J76_10930; 5'/3'-nucleotidase: surE.
  UMP <=> Uracil. UMP + Diphosphate <=> Uracil + 5-Phospho-alpha-D-ribose 1-diphosphate (R00966, EC 2.4.2.9). Catalysed by uracil phosphoribosyltransferase: upp (G5J76_22810); pyrimidine operon attenuation protein / uracil phosphoribosyltransferase: pyrR (G5J76_04440).
  UMP <=> Uracil. UMP + H2O <=> Uracil + D-Ribose 5-phosphate (R12955, EC 3.2.2.10). Catalysed by pyrimidine/purine-5'-nucleotide nucleosidase: G5J76_12370.
  Riboflavin <=> FMN. FMN + H2O <=> Riboflavin + Orthophosphate (R00548, EC 3.1.3.102, 3.1.3.2). Catalysed by 4-phytase / acid phosphatase: G5J76_20705; FMN hydrolase / 5-amino-6-(5-phospho-D-ribitylamino)uracil phosphatase: G5J76_03540.
  Thiamin diphosphate <=> Thiamin monophosphate. Thiamin diphosphate + H2O <=> Thiamin monophosphate + Orthophosphate (R00615, EC 3.6.1.-). Catalysed by ribosome biogenesis GTPase / thiamine phosphate phosphatase: rsgA.
  Thiamin diphosphate <=> Thiamin triphosphate. Thiamin diphosphate + ADP <=> Thiamin triphosphate + AMP (R11319, EC 2.7.4.3). Catalysed by adenylate kinase: adk.
  Inositol 1-phosphate <=> myo-Inositol. Inositol 1-phosphate + H2O <=> myo-Inositol + Orthophosphate (R01185, EC 3.1.3.25). Catalysed by myo-inositol-1(or 4)-monophosphatase: G5J76_07375.
  Menaquinone <=> Menaquinol. Menaquinone + H+ + NADH <=> Menaquinol + NAD+ (R02964, EC 1.6.5.2). Catalysed by NAD(P)H dehydrogenase (quinone): G5J76_22415; NAD(P)H dehydrogenase (quinone): wrbA (G5J76_08580).
  4-Hydroxybenzoate <=> 3,4-Dihydroxybenzoate. 4-Hydroxybenzoate + Oxygen + NADPH + H+ <=> 3,4-Dihydroxybenzoate + NADP+ + H2O (R01298, EC 1.14.13.2). Catalysed by p-hydroxybenzoate 3-monooxygenase: pobA (G5J76_08455).
  2-Polyprenyl-6-methoxyphenol <=> 2-Polyprenyl-6-methoxy-1,4-benzoquinone. 2-Polyprenyl-6-methoxyphenol + Oxygen <=> 2-Polyprenyl-6-methoxy-1,4-benzoquinone + H2O (R08773, EC 1.14.13.-). Catalysed by 2-octaprenyl-6-methoxyphenol hydroxylase: ubiH.
  2-Polyprenyl-6-methoxy-1,4-benzoquinone <=> 2-Polyprenyl-3-methyl-6-methoxy-1,4-benzoquinone. 2-Polyprenyl-6-methoxy-1,4-benzoquinone + S-Adenosyl-L-methionine <=> 2-Polyprenyl-3-methyl-6-methoxy-1,4-benzoquinone + S-Adenosyl-L-homocysteine (R08774). Catalysed by demethylmenaquinone methyltransferase / 2-methoxy-6-polyprenyl-1,4-benzoquinol methylase: ubiE.
  2-Polyprenyl-3-methyl-6-methoxy-1,4-benzoquinone <=> 2-Polyprenyl-3-methyl-5-hydroxy-6-methoxy-1,4-benzoquinone. 2-Polyprenyl-3-methyl-6-methoxy-1,4-benzoquinone + Reduced acceptor + Oxygen <=> 2-Polyprenyl-3-methyl-5-hydroxy-6-methoxy-1,4-benzoquinone + Acceptor + H2O (R08775, EC 1.14.13.-). Catalysed by 3-demethoxyubiquinol 3-hydroxylase: coq7.
  Links Ubiquinol and Ubiquinone. 2 Ubiquinol + Oxygen + 4 H+ <=> 2 Ubiquinone + 2 H2O + 4 H+ (R11325, EC 7.1.1.7). Catalysed by cytochrome bd ubiquinol oxidase subunit I: G5J76_06220; cytochrome bd ubiquinol oxidase subunit II: cydB (G5J76_06225).
  Links Ubiquinol and Ubiquinone. 2 Ubiquinol + Oxygen + 8 H+ <=> 2 Ubiquinone + 2 H2O + 8 H+ (R11335, EC 7.1.1.3). Catalysed by cytochrome o ubiquinol oxidase subunit II: cyoA (G5J76_07125); cytochrome o ubiquinol oxidase subunit I: cyoB (G5J76_07130).
  Carboxynorspermidine <=> Norspermidine. Carboxynorspermidine <=> Norspermidine + CO2 (R09082, EC 4.1.1.96). Catalysed by carboxynorspermidine decarboxylase: G5J76_15820.
  meso-2,6-Diaminoheptanedioate <=> UDP-N-acetylmuramoyl-L-alanyl-gamma-D-glutamyl-meso-2,6-diaminopimelate. ATP + UDP-N-acetylmuramoyl-L-alanyl-D-glutamate + meso-2,6-Diaminoheptanedioate <=> ADP + Orthophosphate + UDP-N-acetylmuramoyl-L-alanyl-gamma-D-glutamyl-meso-2,6-diaminopimelate (R02788, EC 6.3.2.13). Catalysed by UDP-N-acetylmuramoyl-L-alanyl-D-glutamate--2,6-diaminopimelate ligase: G5J76_06990.
  UDP-N-acetylmuramoyl-L-alanyl-gamma-D-glutamyl-meso-2,6-diaminopimelate <=> UDP-N-acetylmuramoyl-L-alanyl-D-glutamyl-6-carboxy-L-lysyl-D-alanyl-D-alanine. ATP + UDP-N-acetylmuramoyl-L-alanyl-gamma-D-glutamyl-meso-2,6-diaminopimelate + D-Alanyl-D-alanine <=> ADP + Orthophosphate + UDP-N-acetylmuramoyl-L-alanyl-D-glutamyl-6-carboxy-L-lysyl-D-alanyl-D-alanine (R04617, EC 6.3.2.10). Catalysed by UDP-N-acetylmuramoyl-tripeptide--D-alanyl-D-alanine ligase: G5J76_06995.
  UDP-N-acetylmuramoyl-L-alanyl-D-glutamyl-6-carboxy-L-lysyl-D-alanyl-D-alanine <=> Undecaprenyl-diphospho-N-acetylmuramoyl-L-alanyl-D-glutamyl-meso-2,6-diaminopimeloyl-D-alanyl-D-alanine. UDP-N-acetylmuramoyl-L-alanyl-D-glutamyl-6-carboxy-L-lysyl-D-alanyl-D-alanine + di-trans,poly-cis-Undecaprenyl phosphate <=> UMP + Undecaprenyl-diphospho-N-acetylmuramoyl-L-alanyl-D-glutamyl-meso-2,6-diaminopimeloyl-D-alanyl-D-alanine (R05630, EC 2.7.8.13). Catalysed by phospho-N-acetylmuramoyl-pentapeptide-transferase: G5J76_07000.
  Undecaprenyl-diphospho-N-acetylmuramoyl-L-alanyl-D-glutamyl-meso-2,6-diaminopimeloyl-D-alanyl-D-alanine <=> Undecaprenyl-diphospho-N-acetylmuramoyl-(N-acetylglucosamine)-L-alanyl-D-glutamyl-meso-2,6-diaminopimeloyl-D-alanyl-D-alanine. Undecaprenyl-diphospho-N-acetylmuramoyl-L-alanyl-D-glutamyl-meso-2,6-diaminopimeloyl-D-alanyl-D-alanine + UDP-N-acetyl-alpha-D-glucosamine <=> Undecaprenyl-diphospho-N-acetylmuramoyl-(N-acetylglucosamine)-L-alanyl-D-glutamyl-meso-2,6-diaminopimeloyl-D-alanyl-D-alanine + UDP (R05032, EC 2.4.1.227). Catalysed by UDP-N-acetylglucosamine--N-acetylmuramyl-(pentapeptide) pyrophosphoryl-undecaprenol N-acetylglucosamine transferase: murG (G5J76_07015).
  UDP-glucose <=> D-Glucose 1-phosphate. UDP-glucose + H2O <=> UMP + D-Glucose 1-phosphate (R00287, EC 3.6.1.9). Catalysed by nucleoside triphosphate diphosphatase: mazG.
  Sucrose <=> D-Glucose + D-Fructose. Sucrose + H2O <=> D-Fructose + D-Glucose (R00801, EC 3.2.1.26). Catalysed by beta-fructofuranosidase: G5J76_14985.
  alpha,alpha'-Trehalose 6-phosphate <=> D-Glucose. H2O + alpha,alpha'-Trehalose 6-phosphate <=> D-Glucose + D-Glucose 6-phosphate (R00837, EC 3.2.1.93). Catalysed by trehalose-6-phosphate hydrolase: treC (G5J76_07590).
  UDP-glucose <=> Cellulose. UDP-glucose + Cellulose <=> UDP + Cellulose (R02889, EC 2.4.1.12). Catalysed by cellulose synthase (UDP-forming): bcsA (G5J76_12215), bcsA (G5J76_15590).
  Cellobiose <=> D-Glucose. Cellobiose + H2O <=> 2 D-Glucose (R00306, EC 3.2.1.21). Catalysed by beta-glucosidase: bglX.
  Cellodextrin <=> Cellobiose. Cellodextrin + (n-2) H2O <=> (n-2) D-Glucose + Cellobiose (R02887, EC 3.2.1.21). Catalysed by beta-glucosidase: bglX.
  beta-D-Glucoside <=> D-Glucose. beta-D-Glucoside + H2O <=> D-Glucose + ROH (R03527, EC 3.2.1.21). Catalysed by beta-glucosidase: bglX.
  D-Glucarate <=> 5-Dehydro-4-deoxy-D-glucarate. D-Glucarate <=> 5-Dehydro-4-deoxy-D-glucarate + H2O (R02752, EC 4.2.1.40). Catalysed by glucarate dehydratase: G5J76_15330, gudD (G5J76_17775).
  5-Dehydro-4-deoxy-D-glucarate <=> 2,5-Dioxopentanoate. 5-Dehydro-4-deoxy-D-glucarate <=> 2,5-Dioxopentanoate + H2O + CO2 (R02279, EC 4.2.1.41). Catalysed by 5-dehydro-4-deoxyglucarate dehydratase: kdgD (G5J76_23820).
  2,5-Dioxopentanoate <=> 2-Oxoglutarate. 2,5-Dioxopentanoate + NAD+ + H2O <=> 2-Oxoglutarate + NADH + H+ (R11768, EC 1.2.1.-). Catalysed by alpha-ketoglutaric semialdehyde dehydrogenase: G5J76_06065.
  D-Glucarate <=> 2-Dehydro-3-deoxy-D-glucarate. D-Glucarate <=> 2-Dehydro-3-deoxy-D-glucarate + H2O (R08056, EC 4.2.1.40). Catalysed by glucarate dehydratase: G5J76_15330, gudD.
  L-Gulonate <=> D-Fructuronate. L-Gulonate + NAD+ <=> D-Fructuronate + NADH + H+ (R10848, EC 1.1.1.380). Catalysed by L-gulonate 5-dehydrogenase: G5J76_07200.
  L-Arabinonate <=> 2-Dehydro-3-deoxy-L-arabinonate. L-Arabinonate <=> 2-Dehydro-3-deoxy-L-arabinonate + H2O (R02522, EC 4.2.1.25). Catalysed by L-arabonate dehydrase: G5J76_15240.
  O-Succinyl-L-homoserine <=> 2-Oxobutanoate. O-Succinyl-L-homoserine + H2O <=> 2-Oxobutanoate + Succinate + Ammonia (R00999, EC 2.5.1.48). Catalysed by cystathionine gamma-synthase: G5J76_16140.
  O-Succinyl-L-homoserine <=> L-Homocysteine. O-Succinyl-L-homoserine + Hydrogen sulfide <=> L-Homocysteine + Succinate (R01288, EC 2.5.1.48, 2.5.1.-). Catalysed by cystathionine gamma-synthase: G5J76_16140; O-succinylhomoserine sulfhydrylase: G5J76_12865.
  Toluate <=> cis-1,2-Dihydroxy-4-methylcyclohexa-3,5-diene-1-carboxylate. Toluate + Oxygen + NADPH + H+ <=> cis-1,2-Dihydroxy-4-methylcyclohexa-3,5-diene-1-carboxylate + NADP+ (R05291, EC 1.14.12.-). Catalysed by benzoate/toluate 1,2-dioxygenase subunit alpha: benA; benzoate/toluate 1,2-dioxygenase subunit beta: benB; benzoate/toluate 1,2-dioxygenase reductase component: G5J76_17160.
  cis-1,2-Dihydroxy-4-methylcyclohexa-3,5-diene-1-carboxylate <=> 4-Methylcatechol. cis-1,2-Dihydroxy-4-methylcyclohexa-3,5-diene-1-carboxylate + NADP+ <=> 4-Methylcatechol + CO2 + NADPH + H+ (R05293, EC 1.3.1.67). Catalysed by dihydroxycyclohexadiene carboxylate dehydrogenase: G5J76_17155.
  (Indol-3-yl)acetamide <=> Indole-3-acetate. (Indol-3-yl)acetamide + H2O <=> Indole-3-acetate + Ammonia (R03096, EC 3.5.1.4). Catalysed by amidase: G5J76_13510, G5J76_17875.
  4-Hydroxybenzoyl-CoA <=> 4-Hydroxybenzoate. 4-Hydroxybenzoyl-CoA + H2O <=> 4-Hydroxybenzoate + CoA (R01301, EC 3.1.2.23). Catalysed by 4-hydroxybenzoyl-CoA thioesterase: ybgC (G5J76_20295).
  3-Oxoadipate <=> 2-Maleylacetate. 3-Oxoadipate + NAD+ <=> 2-Maleylacetate + NADH + H+ (R02988, EC 1.3.1.32). Catalysed by maleylacetate reductase: G5J76_09085.
  3-Oxoadipate <=> 2-Maleylacetate. 3-Oxoadipate + NADP+ <=> 2-Maleylacetate + NADPH + H+ (R02989, EC 1.3.1.32). Catalysed by maleylacetate reductase: G5J76_09085.
  3-Hydroxyanthranilate <=> Cinnavalininate. 2 3-Hydroxyanthranilate + 4 Oxygen <=> Cinnavalininate + 2 Superoxide + 2 Hydrogen peroxide + 2 H+ (R02670, EC 1.11.1.6). Catalysed by catalase: katE (G5J76_03950), G5J76_05610, G5J76_06255.
  Nicotinate D-ribonucleotide <=> Nicotinate. Nicotinate D-ribonucleotide + Diphosphate + ADP + Orthophosphate <=> Nicotinate + 5-Phospho-alpha-D-ribose 1-diphosphate + ATP + H2O + H+ (R01724, EC 6.3.4.21). Catalysed by nicotinate phosphoribosyltransferase: pncB (G5J76_00650).
  Nicotinate D-ribonucleotide <=> Deamino-NAD+. Deamino-NAD+ + H2O <=> AMP + Nicotinate D-ribonucleotide (R03004, EC 3.6.1.22, 3.6.1.9). Catalysed by NAD+ diphosphatase: nudC (G5J76_19575); nucleoside triphosphate diphosphatase: mazG.
  Nicotinate D-ribonucleotide <=> Nicotinate D-ribonucleoside. Nicotinate D-ribonucleotide + H2O <=> Nicotinate D-ribonucleoside + Orthophosphate (R03346, EC 3.1.3.5). Catalysed by 5'-nucleotidase: G5J76_02390, G5J76_10930; 5'/3'-nucleotidase: surE.
  NAD+ <=> NADP+. ATP + NAD+ <=> ADP + NADP+ (R00104, EC 2.7.1.23). Catalysed by NAD+ kinase: G5J76_16920.
  NAD+ <=> NADP+. NADPH + NAD+ <=> NADP+ + NADH (R00112, EC 1.6.1.1). Catalysed by NAD(P) transhydrogenase: sthA (G5J76_10485).
  NAD+ <=> NADP+. NADPH + NAD+ + H+ <=> NADP+ + NADH + H+ (R13176, EC 7.1.1.1). Catalysed by proton-translocating NAD(P)+ transhydrogenase subunit alpha: G5J76_02550, G5J76_02555; proton-translocating NAD(P)+ transhydrogenase subunit beta: G5J76_02560.
  dGDP <=> dGTP. dGTP + Pyruvate <=> dGDP + Phosphoenolpyruvate (R01858, EC 2.7.1.40). Catalysed by pyruvate kinase: pyk.
  dGDP <=> dGMP. ATP + dGMP <=> ADP + dGDP (R02090, EC 2.7.4.8). Catalysed by guanylate kinase: gmk.
  dCDP <=> dCMP. ATP + dCMP <=> ADP + dCDP (R01665, EC 2.7.4.25). Catalysed by CMP/dCMP kinase: cmk.

Name of this pathway: Metabolic pathways - Pseudomonas psychrophila
KEGG pathway ppsh01100
